S. aureus iSB619 (desmondlun/MOST): Amino Acid Metabolism
Organism: Staphylococcus aureus subsp. aureus N315
24 reactions and 18 genes.

1. acetylglutamate kinase (ACGK), EC 2.7.2.8
   N-Acetyl-L-glutamate + ATP => N-Acetyl-L-glutamyl 5-phosphate + ADP  (model)
   Genes: SA0176

2. aspartate-semialdehyde dehydrogenase (ASAD), EC 1.2.1.11
   L-Aspartate 4-semialdehyde + NADP+ + Phosphate <=> 4-Phospho-L-aspartate + H+ + NADPH  (model)
   Genes: SA1226

3. asparagine synthase (glutamine-hydrolysing) (ASNS1), EC 6.3.5.4
   L-Aspartate + ATP + L-Glutamine + H2O => AMP + L-Asparagine + L-Glutamate + H+ + Diphosphate  (model)
   Genes: SA0922

4. acetylornithine transaminase (ACOTA), EC 2.6.1.11
   N2-Acetyl-L-ornithine + 2-Oxoglutarate <=> N-Acetyl-L-glutamate 5-semialdehyde + L-Glutamate  (model)
   Genes: SA0179

5. _2-keto-4-methylthiobutyrate transamination (UNK3), EC 2.6.1.5, 2.6.1.57
   2-keto-4-methylthiobutyrate + L-Glutamate => 2-Oxoglutarate + L-Methionine  (model)

6. cysteine synthase (CYSS), EC 2.5.1.47, 2.5.1.65
   O-Acetyl-L-serine + Hydrogen sulfide => Acetate + L-Cysteine + H+  (model)
   Genes: (SA0471) or (SA0418)

7. homocysteine S-methyltransferase (HCYSMT), EC 2.1.1.10
   S-Adenosyl-L-methionine + L-Homocysteine => S-Adenosyl-L-homocysteine + H+ + L-Methionine  (model)
   Genes: SA0345

8. methylthioadenosine nucleosidase (MTAN), EC 3.2.2.16
   5-Methylthioadenosine + H2O => 5-Methylthio-D-ribose + Adenine  (model)
   Genes: SA1427

9. _5-methylthioribose kinase (MTRK), EC 2.7.1.100
   5-Methylthio-D-ribose + ATP => 5-Methylthio-5-deoxy-D-ribose 1-phosphate + ADP + H+  (model)

10. _5-methylthioribose-1-phosphate isomerase (MTRI), EC 5.3.1.23
   5-Methylthio-5-deoxy-D-ribose 1-phosphate <=> 5-Methylthio-5-deoxy-D-ribulose 1-phosphate  (model)

11. _5-Methylthio-5-deoxy-D-ribulose 1-phosphate dehydratase (MDRPD), EC 4.2.1.109
   5-Methylthio-5-deoxy-D-ribulose 1-phosphate => 2,3-diketo-5-methylthio-1-phosphopentane + H2O  (model)

12. _2,3-diketo-5-methylthio-1-phosphopentane degradation reaction (DKMPPD)
   2,3-diketo-5-methylthio-1-phosphopentane + H2O + O2 => 2-keto-4-methylthiobutyrate + Formate + 2 H+ + Phosphate  (model)

13. _2,3-diketo-5-methylthio-1-phosphopentane degradation reaction (DKMPPD2)
   2,3-diketo-5-methylthio-1-phosphopentane + 3 H2O => 2-keto-4-methylthiobutyrate + Formate + 6 H+ + Phosphate  (model)

14. _1-pyrroline-5-carboxylate dehydrogenase (P5CD), EC 1.5.1.12
   1-Pyrroline-5-carboxylate + 2 H2O + NAD+ => L-Glutamate + H+ + NADH  (model)
   Genes: SA2341

15. pyrroline-5-carboxylate reductase (P5CR), EC 1.5.1.2
   1-Pyrroline-5-carboxylate + 2 H+ + NADPH => NADP+ + L-Proline  (model)
   Genes: SA1334

16. succinyl-diaminopimelate desuccinylase (SDPDS), EC 3.5.1.18
   H2O + N-Succinyl-LL-2,6-diaminoheptanedioate => LL-2,6-Diaminoheptanedioate + Succinate  (model)
   Genes: SA1572 or SA1814

17. sulfite reductase (NADPH2) (SULR), EC 1.8.2.2
   3 H2O + Hydrogen sulfide + 3 NADP+ <=> 5 H+ + 3 NADPH + Sulfite  (model)
   Genes: SA2413

18. L-threonine deaminase (THRD_L), EC 4.3.1.19
   L-Threonine => 2-Oxobutanoate + Ammonium  (model)
   Genes: SA1271 or SA1866

19. UDP-N-acetylmuramoyl-L-alanine synthetase (UAMAS), EC 6.3.2.8
   L-Alanine + ATP + UDP-N-acetylmuramate => ADP + H+ + Phosphate + UDP-N-acetylmuramoyl-L-alanine  (model)
   Genes: SA1561

20. adenylyl-sulfate kinase (ADSK), EC 2.7.1.25
   Adenosine 5'-phosphosulfate + ATP => ADP + H+ + 3'-Phosphoadenylyl sulfate  (model)
   Genes: SA2456

21. phosphoadenylyl-sulfate reductase (thioredoxin) (PAPSR), EC 1.8.4.8
   3'-Phosphoadenylyl sulfate + Reduced thioredoxin => 2 H+ + Adenosine 3',5'-bisphosphate + Sulfite + Oxidized thioredoxin  (model)

22. _3',5'-bisphosphate nucleotidase (BPNT), EC 3.1.3.7
   H2O + Adenosine 3',5'-bisphosphate => AMP + Phosphate  (model)

23. Sulfate adenyltransferase (SADT2), EC 2.7.7.4
   ATP + GTP + H2O + Sulfate => Adenosine 5'-phosphosulfate + GDP + Phosphate + Diphosphate  (model)
   Genes: SA0506

24. sulfate transport via ABC system (SULabc), EC 3.6.3.25
   ATP + H2O + Sulfate => ADP + H+ + Phosphate + Sulfate  (model)

Genes: SA0176, SA0179, SA2456, SA1226, SA0922, SA0471, SA0418, SA0345, SA1427, SA2341, SA1334, SA0506, SA1572, SA1814, SA2413, SA1271, SA1866, SA1561